Xenobiotics metabolism in Bacillus cereus ISP2954
Subsystem of AGORA2 Bacillus cereus ISP2954, a genome-scale metabolic model of Bacillus cereus ISP2954, version 2.01. It holds 42 reactions and 54 genes.

1. alcophosphamide:NAD+ oxidoreductase
   Aldophosphamide + H+ + NADH <-> Alcophosphamide + NAD+  (cytosol)
   Genes: WP_000901744.1 or WP_000645260.1 or IGU_RS23845 or WP_000644549.1 or IGU_RS13325 or IGU_RS09585 or WP_001158668.1

2. benzene-1,4-dicarboxylate, NADH:oxygen oxidoreductase
   1,4-Benzenedicarboxylic acid + H+ + NADH + O2 -> (3S,4R)-3,4-Dihydroxycyclohexa-1,5-diene-1,4-dicarboxylate + NAD+  (cytosol)
   Genes: WP_000947320.1

3. 2-carboxybenzaldehyde dehydrogenase
   H2O + NAD+ + o-Formylbenzoic acid <-> 2 H+ + NADH + Phthalate  (cytosol)
   Genes: WP_000414843.1 or IGU_RS20635 or IGU_RS10275 or WP_000726549.1

4. Cycloeucalenol lyase (cyclopropane-decyclizing)
   Cycloeucalenol <-> Obtusifoliol  (cytosol)
   Genes: WP_000216673.1

5. Cyclohexylamine:oxygen oxidoreductase (deaminating)
   Cyclohexylamine + H2O + O2 -> Cyclohexanone + Hydrogen peroxide + Ammonium  (cytosol)
   Genes: WP_001138529.1 or IGU_RS24145

6. cyclohexane-1,2-dione acylhydrolase (decyclizing)
   6-Oxohexanoate + H+ <-> Cyclohexan-1,2-dione + H2O  (cytosol)
   Genes: IGU_RS31370 or WP_000674006.1

7. Acetyl-CoA:chloramphenicol O3-acetyltransferase
   Acetyl-CoA + Chloramphenicol <-> Chloramphenicol 3-acetate + CoA  (cytosol)
   Genes: WP_001167627.1 or IGU_RS25650

8. cis-3-Chloro-2-propene-1-ol:NAD+ oxidoreductase
   cis-3-Chloro-2-propene-1-ol + NAD+ <-> cis-3-Chloroallyl aldehyde + H+ + NADH  (cytosol)
   Genes: WP_000901744.1 or WP_000645260.1 or IGU_RS23845 or IGU_RS13325 or WP_000644549.1 or IGU_RS09585 or WP_001158668.1

9. Cyromazine hydrolase
   Cyclopropylmelamine + H2O + H+ <-> N-Cyclopropylammeline + Ammonium  (cytosol)
   Genes: IGU_RS23620

10. N-Cyclopropylammeline Hydrolase
   N-Cyclopropylammeline + H2O + H+ <-> N-Cyclopropylammelide + Ammonium  (cytosol)
   Genes: IGU_RS23620

11. N-Cyclopropylammelide Hydrolase
   N-Cyclopropylammelide + H2O + H+ <-> Cyanuric acid + Cyclopropylamine  (cytosol)
   Genes: IGU_RS23620

12. Cephalosporin-C acetylhdrolase
   Cephalosporin C + H2O <-> Acetate + Deacetylcephalosporin C + H+  (cytosol)
   Genes: WP_000758827.1

13. Malonyl-CoA:3,4-dichloroaniline N-malonyltransferase
   3,4-Dichloroaniline + Malonyl-CoA <-> N-(3,4-Dichlorophenyl)-malonamate + CoA  (cytosol)
   Genes: WP_000954716.1 or WP_000129194.1 or WP_000954720.1 or IGU_RS10915

14. Dichloromethane chloride-lyase (chloride-hydrolysing)
   Dichloromethane + H2O <-> 2 Hydrochloric Acid + formaldehyde  (cytosol)
   Genes: IGU_RS04560

15. formaldehyde:NAD+ oxidoreductase (mycothiol-formylating)
   formaldehyde + Mycothiol + NAD+ <-> H+ + NADH + S-Formylmycothiol  (cytosol)
   Genes: IGU_RS20635 or WP_000414843.1 or IGU_RS10275 or WP_000726549.1

16. 5,6-dihydro-5-fluorouracil amidohydrolase
   5,6-Dihydro-5-fluorouracil + H2O <-> alpha-Fluoro-beta-ureidopropionic acid + H+  (cytosol)
   Genes: IGU_RS09435 or IGU_RS18820 or IGU_RS14475 or IGU_RS11105

17. 5-deoxy-5-fluorocytidine aminohydrolase
   5-Deoxy-5-fluorocytidine + H2O + H+ <-> 5-Deoxy-5-fluorouridine + Ammonium  (cytosol)
   Genes: IGU_RS22880

18. S-adenosyl-L-methionine:erythromycin-D 3-O-methyltransferase
   S-Adenosyl-L-homocysteine + Erythromycin B + H+ <-> S-Adenosyl-L-methionine + Erythromycin D  (cytosol)
   Genes: WP_000444386.1 or IGU_RS04610

19. S-adenosyl-L-methionine:erythromycin-C 3-O-methyltransferase
   S-Adenosyl-L-homocysteine + Erythromycin A + H+ <-> S-Adenosyl-L-methionine + Erythromycin C  (cytosol)
   Genes: IGU_RS04610 or WP_000444386.1

20. ATP:5-fluorodeoxyuridine 5-phosphotransferase
   5-Fluorodeoxyuridine + ATP <-> 5-Fluorodeoxyuridine monophosphate + ADP  (cytosol)
   Genes: WP_000380499.1

21. 5-fluorouridine monophosphate:diphosphate phospho-alpha-D-ribosyl-transferase
   5-Fluorouracil + H+ + 5-Phospho-alpha-D-ribose 1-diphosphate <-> 5-Fluorouridine monophosphate + Diphosphate  (cytosol)
   Genes: WP_000879025.1 or IGU_RS33200

22. ATP:guanidinoethyyl-methyl-phosphate phosphotransferase
   ATP + Guanidinoethyl methyl phosphate <-> ADP + H+ + N-Phosphoguanidinoethyl methyl phosphate  (cytosol)
   Genes: IGU_RS21835

23. 2-hydroxybiphenyl-2-sulfinate sulfohydrolase
   H2O + 2-(2-Hydroxyphenyl)benzenesulfinate <-> 2-Hydroxybiphenyl + H+ + Sulfite  (cytosol)
   Genes: WP_002101282.1 or WP_001044704.1 or IGU_RS21945

24. Trichloroethanol:NAD+ Oxidoreductase, EC 1.1.1.1
   Chloral Hydrate + H+ + NADH -> Trichloroethanol + H2O + NAD+  (cytosol)
   Genes: WP_000644549.1 or IGU_RS13325 or IGU_RS09585 or WP_001158668.1 or WP_000901744.1 or WP_000645260.1 or IGU_RS23845
   KEGG R07105

25. 4-Hydroxymethylsalicylaldehyde: NAD+ Oxidoreductase
   2-Hydroxy-4-hydroxymethyl-benzaldehyde + H2O + NAD+ <-> 4-Hydroxymethylsalicylate + 2 H+ + NADH  (cytosol)
   Genes: WP_000726549.1 or IGU_RS10275 or IGU_RS20635 or WP_000414843.1

26. 1-Hydroxy-2-naphthaldehyde: NAD+ Oxidoreductase
   1-Hydroxy-2-naphthaldehyde + H2O + NAD+ <-> 1-Hydroxy-2-naphthoate + 2 H+ + NADH  (cytosol)
   Genes: WP_000726549.1 or IGU_RS10275 or WP_000414843.1 or IGU_RS20635

27. 4-hydroxy-5-phenyltetrahydro-1,3-oxazin-2-one:NAD+ oxidoreductase
   4-Hydroxy-5-phenyltetrahydro-1,3-oxazin-2-one + NAD+ <-> 5-Phenyl-1,3-oxazinane-2,4-dione + H+ + NADH  (cytosol)
   Genes: WP_000644549.1 or IGU_RS13325 or IGU_RS09585 or WP_001158668.1 or WP_000901744.1 or IGU_RS23845 or WP_000645260.1

28. Isopenicillin N epimerase?è
   Isopenicillin N <-> Penicillin N  (cytosol)
   Genes: WP_000868742.1 or WP_001025572.1

29. ATP:5-methyldeoxycytidine-5-phosphate phosphotransferase
   ATP + Deoxy-5-methylcytidylate <-> 5-Methyldeoxycytidine diphosphate + ADP  (cytosol)
   Genes: WP_001248061.1 or WP_000042668.1

30. 3-Methylsalicylaldehyde: NAD+ Oxidoreductase
   H2O + 2-Hydroxy-3-methylbenzaldehyde + NAD+ <-> 3-Methylsalicylate + 2 H+ + NADH  (cytosol)
   Genes: WP_000414843.1 or IGU_RS20635 or WP_000726549.1 or IGU_RS10275

31. 6-mercaptopurin:oxygen oxidoreductase
   Thiopurine + 2 H2O + 2 O2 -> 6-Thiourate + 2 Hydrogen peroxide  (cytosol)
   Genes: WP_000940073.1

32. 1-Naphthaldehyde: NAD+ Oxidoreductase
   1-Naphthaldehyde + H2O + NAD+ <-> alpha-Naphthoic acid + 2 H+ + NADH  (cytosol)
   Genes: WP_000726549.1 or IGU_RS10275 or WP_000414843.1 or IGU_RS20635

33. 2-Naphthaldehyde: NAD+ Oxidoreductase
   2-Naphthaldehyde + H2O + NAD+ <-> beta-Naphthoic acid + 2 H+ + NADH  (cytosol)
   Genes: IGU_RS20635 or WP_000414843.1 or WP_000726549.1 or IGU_RS10275

34. Penicillin hydrolase
   H2O + Penicillin <-> H+ + Penicilloic acid  (cytosol)
   Genes: IGU_RS09435 or IGU_RS18820 or IGU_RS14475 or IGU_RS11105

35. Penicillin G Hydrolase
   H2O + Penicillin G -> Benzylpenicilloic acid + H+  (cytosol)
   Genes: IGU_RS14475 or IGU_RS18820 or IGU_RS09435 or IGU_RS11105

36. Paraoxon Hydrolase
   H2O + Paraoxon <-> 4-nitrophenolate + Diethylphosphoric acid + H+  (cytosol)
   Genes: IGU_RS05195 or WP_000687366.1

37. Parathion Hydrolase
   H2O + Parathion <-> 4-nitrophenolate + Diethylthiophosphoric acid + H+  (cytosol)
   Genes: IGU_RS05195 or WP_000687366.1

38. 2-phenyl-1,3-propanediol monocarbamate:NAD+ oxidoreductase
   2-Phenyl-1,3-propanediol monocarbamate + NAD+ <-> 3-Carbamoyl-2-phenylpropionaldehyde + H+ + NADH  (cytosol)
   Genes: WP_000901744.1 or WP_000645260.1 or IGU_RS23845 or WP_000644549.1 or IGU_RS13325 or IGU_RS09585 or WP_001158668.1

39. ATP:streptomycin 6-phosphotransferase
   ATP + Streptomycin <-> ADP + Streptomycin 6-phosphate  (cytosol)
   Genes: IGU_RS00060 or IGU_RS00055

40. trans-3-Chloro-2-propene-1-ol:NAD+ oxidoreductase
   NAD+ + trans-3-Chloro-2-propene-1-ol <-> H+ + NADH + trans-3-Chloroallyl aldehyde  (cytosol)
   Genes: IGU_RS23845 or WP_000645260.1 or WP_000901744.1 or WP_001158668.1 or IGU_RS09585 or IGU_RS13325 or WP_000644549.1

41. 6-thioinosine 5-monophosphate:NAD+ oxidoreductase
   6-Thioinosine 5-monophosphate + H2O + NAD+ <-> 6-Thioxanthine 5-monophosphate + H+ + NADH  (cytosol)
   Genes: WP_000264088.1

42. ATP:viomycin O-phosphotransferase
   ATP + Viomycin <-> ADP + H+ + O-Phosphoviomycin  (cytosol)
   Genes: WP_000085777.1 or WP_000977679.1 or IGU_RS23490 or WP_000715469.1